A KEGG organism pathway
Organism: Mycobacterium sp. KMS (Prokaryotes > Bacteria > Actinomycetota > Mycobacterium)
Genes are placed on KEGG's reference pathway by orthology. The organism may not use every step.

## Reaction sequence 1 (genes listed for only part of it)
1. Sulfur-carrier protein => Adenylyl-[sulfur-carrier protein]. Reaction R07459. No gene is listed for this step.
2. Adenylyl-[sulfur-carrier protein] => Thiocarboxy-[sulfur-carrier protein]. Reaction R07461. No gene is listed for this step.
3. New starting compound: Glycine => Iminoglycine. Glycine + Oxygen <=> Iminoglycine + Hydrogen peroxide (R07463, EC 1.4.3.19). Catalysed by glycine oxidase: Mkms_0557.
4. 1-Deoxy-D-xylulose 5-phosphate + Iminoglycine + Thiocarboxy-[sulfur-carrier protein] => 2-[(2R,5Z)-2-Carboxy-4-methylthiazol-5(2H)-ylidene]ethyl phosphate. 1-Deoxy-D-xylulose 5-phosphate + Iminoglycine + Thiocarboxy-[sulfur-carrier protein] <=> 2-[(2R,5Z)-2-Carboxy-4-methylthiazol-5(2H)-ylidene]ethyl phosphate + Sulfur-carrier protein + 2 H2O (R10247, EC 2.8.1.10). Catalysed by thiazole synthase: Mkms_0559.
5. 2-[(2R,5Z)-2-Carboxy-4-methylthiazol-5(2H)-ylidene]ethyl phosphate => 2-(2-Carboxy-4-methylthiazol-5-yl)ethyl phosphate. Reaction R09977. No gene is listed for this step.
6. New starting compound: Aminoimidazole ribotide => 4-Amino-2-methyl-5-(phosphooxymethyl)pyrimidine. Reaction R03472. No gene is listed for this step.
7. 4-Amino-2-methyl-5-(phosphooxymethyl)pyrimidine => 4-Amino-5-hydroxymethyl-2-methylpyrimidine diphosphate. ATP + 4-Amino-2-methyl-5-(phosphooxymethyl)pyrimidine <=> ADP + 4-Amino-5-hydroxymethyl-2-methylpyrimidine diphosphate (R04509, EC 2.7.4.7). Catalysed by hydroxymethylpyrimidine/phosphomethylpyrimidine kinase: Mkms_0576.
8. 4-Amino-5-hydroxymethyl-2-methylpyrimidine diphosphate + 2-(2-Carboxy-4-methylthiazol-5-yl)ethyl phosphate => Thiamin monophosphate. 4-Amino-5-hydroxymethyl-2-methylpyrimidine diphosphate + 2-(2-Carboxy-4-methylthiazol-5-yl)ethyl phosphate <=> Thiamin monophosphate + Diphosphate + CO2 (R10712, EC 2.5.1.3). Catalysed by thiamine-phosphate pyrophosphorylase: Mkms_0556.
9. Thiamin monophosphate => Thiamin diphosphate. ATP + Thiamin monophosphate <=> ADP + Thiamin diphosphate (R00617, EC 2.7.4.16). Catalysed by thiamine-monophosphate kinase: Mkms_1978.

## Reaction sequence 2 (genes listed for only part of it)
1. 5-(2-Hydroxyethyl)-4-methylthiazole => 4-Methyl-5-(2-phosphooxyethyl)thiazole. Reaction R04448. No gene is listed for this step.
2. New starting compound: 4-Amino-5-hydroxymethyl-2-methylpyrimidine => 4-Amino-2-methyl-5-(phosphooxymethyl)pyrimidine. ATP + 4-Amino-5-hydroxymethyl-2-methylpyrimidine <=> ADP + 4-Amino-2-methyl-5-(phosphooxymethyl)pyrimidine (R03471, EC 2.7.1.49). Catalysed by hydroxymethylpyrimidine/phosphomethylpyrimidine kinase: Mkms_0576.
3. 4-Amino-2-methyl-5-(phosphooxymethyl)pyrimidine => 4-Amino-5-hydroxymethyl-2-methylpyrimidine diphosphate. Reaction R04509 (Mkms_0576), as in step 7 of reaction sequence 1.
4. 4-Amino-5-hydroxymethyl-2-methylpyrimidine diphosphate + 4-Methyl-5-(2-phosphooxyethyl)thiazole => Thiamin monophosphate. 4-Amino-5-hydroxymethyl-2-methylpyrimidine diphosphate + 4-Methyl-5-(2-phosphooxyethyl)thiazole <=> Diphosphate + Thiamin monophosphate (R03223, EC 2.5.1.3). Catalysed by thiamine-phosphate pyrophosphorylase: Mkms_0556.

## Further reactions
* Thiamin monophosphate => Thiamine. Thiamin monophosphate + H2O <=> Thiamine + Orthophosphate (R02135, EC 3.1.3.100). Catalysed by ribosome biogenesis GTPase / thiamine phosphate phosphatase: Mkms_1379.
* Thiamin diphosphate => Thiamin monophosphate. Thiamin diphosphate + H2O <=> Thiamin monophosphate + Orthophosphate (R00615, EC 3.6.1.-). Catalysed by ribosome biogenesis GTPase / thiamine phosphate phosphatase: Mkms_1379.
* Thiamin diphosphate => Thiamin triphosphate. Thiamin diphosphate + ADP <=> Thiamin triphosphate + AMP (R11319, EC 2.7.4.3). Catalysed by adenylate kinase: Mkms_1063.
* Thiamine => 4-Amino-5-hydroxymethyl-2-methylpyrimidine + 5-(2-Hydroxyethyl)-4-methylthiazole. Thiamine + H2O <=> 4-Amino-5-hydroxymethyl-2-methylpyrimidine + 5-(2-Hydroxyethyl)-4-methylthiazole + H+ (R02133, EC 3.5.99.2). Catalysed by thiaminase (transcriptional activator TenA): Mkms_0367.
* 4-Amino-5-aminomethyl-2-methylpyrimidine => 4-Amino-5-hydroxymethyl-2-methylpyrimidine. 4-Amino-5-aminomethyl-2-methylpyrimidine + H2O <=> 4-Amino-5-hydroxymethyl-2-methylpyrimidine + Ammonia (R09993, EC 3.5.99.2). Catalysed by thiaminase (transcriptional activator TenA): Mkms_0367.
* D-Glyceraldehyde 3-phosphate + Pyruvate => 1-Deoxy-D-xylulose 5-phosphate. Pyruvate + D-Glyceraldehyde 3-phosphate <=> 1-Deoxy-D-xylulose 5-phosphate + CO2 (R05636, EC 2.2.1.7). Catalysed by 1-deoxy-D-xylulose-5-phosphate synthase: Mkms_2254.
* [Enzyme]-cysteine + L-Cysteine => [Enzyme]-S-sulfanylcysteine. [Enzyme]-cysteine + L-Cysteine <=> [Enzyme]-S-sulfanylcysteine + L-Alanine (R07460, EC 2.8.1.7). Catalysed by cysteine desulfurase: Mkms_1921.

Name of this pathway: Thiamine metabolism - Mycobacterium sp. KMS
KEGG pathway mkm00730
Class: Metabolism > Metabolism of cofactors and vitamins
